A KEGG organism pathway
Organism: Faucicola osloensis (Prokaryotes > Bacteria > other Gammaproteobacteria > Faucicola) (part 3 of 6)
Projected from a reference pathway through KEGG orthologs, so not all of it need apply to this organism.

Reaction sequence 31
(2) D-Arabinose 5-phosphate <=> 3-Deoxy-D-manno-octulosonate 8-phosphate. 3-Deoxy-D-manno-octulosonate 8-phosphate + Orthophosphate <=> Phosphoenolpyruvate + D-Arabinose 5-phosphate + H2O (R03254, EC 2.5.1.55). Catalysed by 2-dehydro-3-deoxyphosphooctonate aldolase (KDO 8-P synthase): AXE82_08860.
(3) 3-Deoxy-D-manno-octulosonate 8-phosphate <=> 3-Deoxy-D-manno-octulosonate. 3-Deoxy-D-manno-octulosonate 8-phosphate + H2O <=> 3-Deoxy-D-manno-octulosonate + Orthophosphate (R03350, EC 3.1.3.45). Catalysed by 3-deoxy-D-manno-octulosonate 8-phosphate phosphatase (KDO 8-P phosphatase): AXE82_10345.
(4) 3-Deoxy-D-manno-octulosonate <=> CMP-3-deoxy-D-manno-octulosonate. CTP + 3-Deoxy-D-manno-octulosonate <=> Diphosphate + CMP-3-deoxy-D-manno-octulosonate (R03351, EC 2.7.7.38). Catalysed by 3-deoxy-manno-octulosonate cytidylyltransferase (CMP-KDO synthetase): AXE82_01440.

Reaction sequence 32
(1) Glycine + Lipoylprotein <=> [Protein]-S8-aminomethyldihydrolipoyllysine + CO2 (R03425, EC 1.4.4.2). Catalysed by glycine cleavage system P protein (glycine dehydrogenase): AXE82_03110.
(2) [Protein]-S8-aminomethyldihydrolipoyllysine + Tetrahydrofolate <=> Dihydrolipoylprotein + 5,10-Methylenetetrahydrofolate + Ammonia (R04125, EC 2.1.2.10). Catalysed by glycine cleavage system T protein (aminomethyltransferase): gcvT (AXE82_03090).
(3) Dihydrolipoylprotein <=> Lipoylprotein. Dihydrolipoylprotein + NAD+ <=> Lipoylprotein + NADH + H+ (R03815, EC 1.8.1.4). Catalysed by dihydrolipoyl dehydrogenase: AXE82_05615.
(4) From the substrate of step 2: Glycine + Tetrahydrofolate <=> Ammonia + 5,10-Methylenetetrahydrofolate. Glycine + Tetrahydrofolate + NAD+ <=> 5,10-Methylenetetrahydrofolate + Ammonia + CO2 + NADH + H+ (R01221, EC 1.4.1.27). Catalysed by glycine cleavage system P protein (glycine dehydrogenase): AXE82_03110; dihydrolipoyl dehydrogenase: AXE82_05615; glycine cleavage system T protein (aminomethyltransferase): gcvT; glycine cleavage system H protein: AXE82_03100.

Reaction sequence 33
(1) 3-Methyl-2-oxobutanoic acid + Acetyl-CoA <=> alpha-Isopropylmalate. alpha-Isopropylmalate + CoA <=> Acetyl-CoA + 3-Methyl-2-oxobutanoic acid + H2O (R01213, EC 2.3.3.13). Catalysed by 2-isopropylmalate synthase: AXE82_00095.
(2) alpha-Isopropylmalate => (2R,3S)-3-Isopropylmalate. alpha-Isopropylmalate <=> 2-Isopropylmaleate + H2O (R03968, EC 4.2.1.33). Catalysed by 3-isopropylmalate/(R)-2-methylmalate dehydratase large subunit: AXE82_02970; 3-isopropylmalate/(R)-2-methylmalate dehydratase small subunit: AXE82_02975. Then: (2R,3S)-3-Isopropylmalate <=> 2-Isopropylmaleate + H2O (R04001, EC 4.2.1.33). Catalysed by 3-isopropylmalate/(R)-2-methylmalate dehydratase large subunit: AXE82_02970; 3-isopropylmalate/(R)-2-methylmalate dehydratase small subunit: AXE82_02975.
(3) (2R,3S)-3-Isopropylmalate <=> 4-Methyl-2-oxopentanoate. (2R,3S)-3-Isopropylmalate + NAD+ <=> (2S)-2-Isopropyl-3-oxosuccinate + NADH + H+ (R04426, EC 1.1.1.85). Catalysed by 3-isopropylmalate dehydrogenase: AXE82_02985. Then: 4-Methyl-2-oxopentanoate + CO2 <=> (2S)-2-Isopropyl-3-oxosuccinate (R01652). Non-enzymatic.

Reaction sequence 34
(1) D-Glucose 1-phosphate <=> dTDP-glucose. dTTP + D-Glucose 1-phosphate <=> Diphosphate + dTDP-glucose (R02328, EC 2.7.7.24). Catalysed by glucose-1-phosphate thymidylyltransferase: AXE82_01940.
(2) dTDP-glucose <=> dTDP-4-oxo-6-deoxy-D-glucose. dTDP-glucose <=> dTDP-4-oxo-6-deoxy-D-glucose + H2O (R06513, EC 4.2.1.46). Catalysed by dTDP-glucose 4,6-dehydratase: AXE82_01950.
(3) dTDP-4-oxo-6-deoxy-D-glucose <=> dTDP-4-dehydro-beta-L-rhamnose (R06514, EC 5.1.3.13). Catalysed by dTDP-4-dehydrorhamnose 3,5-epimerase: AXE82_01935.
(4) dTDP-4-dehydro-beta-L-rhamnose <=> dTDP-L-rhamnose. dTDP-L-rhamnose + NADP+ <=> dTDP-4-dehydro-beta-L-rhamnose + NADPH + H+ (R02777, EC 1.1.1.133). Catalysed by dTDP-4-dehydrorhamnose reductase: AXE82_01945.

Reaction sequence 35
(1) Octanoyl-[acp] <=> [Lipoyl-carrier protein E2]-N6-octanoyl-L-lysine. Octanoyl-[acp] + Lipoyl-carrier protein E2 <=> [Lipoyl-carrier protein E2]-N6-octanoyl-L-lysine + Acyl-carrier protein (R12427, EC 2.3.1.181). Catalysed by lipoyl(octanoyl) transferase: AXE82_01055.
(2) [Lipoyl-carrier protein E2]-N6-octanoyl-L-lysine <=> Enzyme N6-(dihydrolipoyl)lysine. [Lipoyl-carrier protein E2]-N6-octanoyl-L-lysine + [Fe-S] cluster scaffold protein carrying a [4Fe-4S]2+ cluster + 2 S-Adenosyl-L-methionine + 2 Reduced [2Fe-2S] ferredoxin + 8 H+ <=> Enzyme N6-(dihydrolipoyl)lysine + [Fe-S] cluster scaffold protein + 2 Hydrogen sulfide + 4 Fe2+ + 2 L-Methionine + 2 5'-Deoxyadenosine + 2 Oxidized [2Fe-2S] ferredoxin (R12423, EC 2.8.1.8). Catalysed by lipoyl synthase: AXE82_02105.
(3) From the substrate of step 1: Octanoyl-[acp] <=> [Glycine cleavage system H]-N6-octanoyl-L-lysine. Octanoyl-[acp] + Glycine cleavage system H <=> [Glycine cleavage system H]-N6-octanoyl-L-lysine + Acyl-carrier protein (R12428, EC 2.3.1.181). Catalysed by lipoyl(octanoyl) transferase: AXE82_01055.
(4) [Glycine cleavage system H]-N6-octanoyl-L-lysine <=> Dihydrolipoylprotein. [Glycine cleavage system H]-N6-octanoyl-L-lysine + [Fe-S] cluster scaffold protein carrying a [4Fe-4S]2+ cluster + 2 S-Adenosyl-L-methionine + 2 Reduced [2Fe-2S] ferredoxin + 8 H+ <=> Dihydrolipoylprotein + [Fe-S] cluster scaffold protein + 2 Hydrogen sulfide + 4 Fe2+ + 2 L-Methionine + 2 5'-Deoxyadenosine + 2 Oxidized [2Fe-2S] ferredoxin (R12424, EC 2.8.1.8). Catalysed by lipoyl synthase: AXE82_02105.

Reaction sequence 36
(1) 1,6-Anhydro-N-acetyl-beta-muramate <=> N-Acetylmuramic acid 6-phosphate. ATP + 1,6-Anhydro-N-acetyl-beta-muramate + H2O <=> ADP + N-Acetylmuramic acid 6-phosphate (R12755, EC 2.7.1.170). Catalysed by anhydro-N-acetylmuramic acid kinase: AXE82_07465.
(2) N-Acetylmuramic acid 6-phosphate <=> N-Acetylmuramate. N-Acetylmuramic acid 6-phosphate + H2O <=> N-Acetylmuramate + Orthophosphate (R11785, EC 3.1.3.105). Catalysed by N-acetyl-D-muramate 6-phosphate phosphatase: AXE82_07615.
(3) N-Acetylmuramate <=> N-Acetylmuramic acid alpha-1-phosphate. N-Acetylmuramate + ATP <=> N-Acetylmuramic acid alpha-1-phosphate + ADP (R11024, EC 2.7.1.221). Catalysed by N-acetylmuramate 1-kinase: AXE82_00960.
(4) N-Acetylmuramic acid alpha-1-phosphate <=> UDP-N-acetylmuramate. N-Acetylmuramic acid alpha-1-phosphate + UTP <=> UDP-N-acetylmuramate + Diphosphate (R11025, EC 2.7.7.99). Catalysed by N-acetyl-alpha-D-muramate 1-phosphate uridylyltransferase: AXE82_00965.

Reaction sequence 37
(1) 3-Phospho-D-glycerate <=> 3-Phosphonooxypyruvate. 3-Phospho-D-glycerate + NAD+ <=> 3-Phosphonooxypyruvate + NADH + H+ (R01513, EC 1.1.1.95). Catalysed by D-3-phosphoglycerate dehydrogenase / 2-oxoglutarate reductase: AXE82_06510.
(2) 3-Phosphonooxypyruvate <=> O-Phospho-L-serine. O-Phospho-L-serine + 2-Oxoglutarate <=> 3-Phosphonooxypyruvate + L-Glutamate (R04173, EC 2.6.1.52). Catalysed by phosphoserine aminotransferase: AXE82_02870.
(3) O-Phospho-L-serine <=> L-Serine. O-Phospho-L-serine + H2O <=> L-Serine + Orthophosphate (R00582, EC 3.1.3.3). Catalysed by phosphoserine phosphatase: AXE82_08665.

Reaction sequence 38
(1) Chorismate <=> Prephenate (R01715, EC 5.4.99.5). Catalysed by chorismate mutase / prephenate dehydratase: AXE82_01270.
(2) Prephenate <=> Phenylpyruvate. Prephenate <=> Phenylpyruvate + H2O + CO2 (R01373, EC 4.2.1.51). Catalysed by chorismate mutase / prephenate dehydratase: AXE82_01270.
(3) Phenylpyruvate <=> L-Phenylalanine. L-Phenylalanine + 2-Oxoglutarate <=> Phenylpyruvate + L-Glutamate (R00694, EC 2.6.1.57, 2.6.1.9). Catalysed by histidinol-phosphate aminotransferase: AXE82_01275, AXE82_03650; aromatic-amino-acid transaminase: AXE82_01510.

Reaction sequence 39
(1) Chorismate <=> Prephenate. Reaction R01715 (AXE82_01270), as in step 1 of reaction sequence 38.
(2) Prephenate <=> L-Arogenate. Oxaloacetate + L-Arogenate <=> L-Aspartate + Prephenate (R01731, EC 2.6.1.57). Catalysed by aromatic-amino-acid transaminase: AXE82_01510.
(3) L-Arogenate <=> L-Tyrosine. L-Arogenate + NAD+ <=> L-Tyrosine + CO2 + NADH + H+ (R00732, EC 1.3.1.43). Catalysed by cyclohexadieny/prephenate dehydrogenase / 3-phosphoshikimate 1-carboxyvinyltransferase: AXE82_01285.

Reaction sequence 40
(1) L-Glutamate <=> L-Glutamyl 5-phosphate. ATP + L-Glutamate <=> ADP + L-Glutamyl 5-phosphate (R00239, EC 2.7.2.11). Catalysed by glutamate 5-kinase: AXE82_02705.
(2) L-Glutamyl 5-phosphate <=> L-Glutamate 5-semialdehyde. L-Glutamate 5-semialdehyde + Orthophosphate + NADP+ <=> L-Glutamyl 5-phosphate + NADPH + H+ (R03313, EC 1.2.1.41). Catalysed by glutamate-5-semialdehyde dehydrogenase: AXE82_03865.
(3) L-Glutamate 5-semialdehyde <=> (S)-1-Pyrroline-5-carboxylate. L-Glutamate 5-semialdehyde <=> (S)-1-Pyrroline-5-carboxylate + H2O (R03314). Non-enzymatic.
(4) (S)-1-Pyrroline-5-carboxylate <=> L-Proline. L-Proline + NADP+ <=> (S)-1-Pyrroline-5-carboxylate + NADPH + H+ (R01251, EC 1.5.1.2). Catalysed by pyrroline-5-carboxylate reductase: AXE82_05125.

Reaction sequence 41
(1) Phosphatidate <=> CDP-diacylglycerol. CTP + Phosphatidate <=> Diphosphate + CDP-diacylglycerol (R01799, EC 2.7.7.41). Catalysed by phosphatidate cytidylyltransferase: AXE82_00665.
(2) CDP-diacylglycerol <=> Phosphatidylserine. CDP-diacylglycerol + L-Serine <=> CMP + Phosphatidylserine (R01800, EC 2.7.8.8). Catalysed by CDP-diacylglycerol---serine O-phosphatidyltransferase: AXE82_01365.
(3) Phosphatidylserine <=> Phosphatidylethanolamine. Phosphatidylserine <=> Phosphatidylethanolamine + CO2 (R02055, EC 4.1.1.65). Catalysed by phosphatidylserine decarboxylase: AXE82_08405.

Reaction sequence 42
(1) Carbamoyl phosphate + L-Ornithine <=> L-Citrulline. Carbamoyl phosphate + L-Ornithine <=> Orthophosphate + L-Citrulline (R01398, EC 2.1.3.3). Catalysed by ornithine carbamoyltransferase: AXE82_02935.
(2) L-Citrulline + L-Aspartate <=> N-(L-Arginino)succinate. ATP + L-Citrulline + L-Aspartate <=> AMP + Diphosphate + N-(L-Arginino)succinate (R01954, EC 6.3.4.5). Catalysed by argininosuccinate synthase: AXE82_08685.
(3) N-(L-Arginino)succinate <=> L-Arginine + Fumarate. N-(L-Arginino)succinate <=> Fumarate + L-Arginine (R01086, EC 4.3.2.1). Catalysed by argininosuccinate lyase: AXE82_08125.

Reaction sequence 43
(1) L-Serine <=> O-Acetyl-L-serine. L-Serine + Acetyl-CoA <=> O-Acetyl-L-serine + CoA (R00586, EC 2.3.1.30). Catalysed by serine O-acetyltransferase: AXE82_02275.
(2) O-Acetyl-L-serine + Hydrogen sulfide <=> L-Cysteine. O-Acetyl-L-serine + Hydrogen sulfide <=> L-Cysteine + Acetate (R00897, EC 2.5.1.47). Catalysed by cysteine synthase: AXE82_02340.

Reaction sequence 44
(1) L-Glutamate <=> gamma-L-Glutamyl-L-cysteine. ATP + L-Glutamate + L-Cysteine <=> ADP + Orthophosphate + gamma-L-Glutamyl-L-cysteine (R00894, EC 6.3.2.2). Catalysed by glutamate---cysteine ligase: AXE82_07115.
(2) gamma-L-Glutamyl-L-cysteine <=> Glutathione. ATP + gamma-L-Glutamyl-L-cysteine + Glycine <=> ADP + Orthophosphate + Glutathione (R00497, EC 6.3.2.3). Catalysed by glutathione synthase: AXE82_05745.

Reaction sequence 45
(1) Acetyl-CoA <=> Acetyl phosphate. Acetyl-CoA + Orthophosphate <=> CoA + Acetyl phosphate (R00230, EC 2.3.1.8). Catalysed by phosphate acetyltransferase: AXE82_09390; phosphate acetyltransferase: AXE82_03775.
(2) Acetyl phosphate <=> Acetate. ATP + Acetate <=> ADP + Acetyl phosphate (R00315, EC 2.7.2.1). Catalysed by acetate kinase: AXE82_03770, AXE82_09385.

Reaction sequence 46
(1) UDP-glucose <=> UDP-alpha-D-galactose (R00291, EC 5.1.3.2). Catalysed by UDP-glucose 4-epimerase: AXE82_05585.
(2) UDP-alpha-D-galactose <=> UDP-alpha-D-galactofuranose (R00505, EC 5.4.99.9). Catalysed by UDP-galactopyranose mutase: AXE82_01925.

Reaction sequence 47 (genes listed for only part of it)
(1) GTP <=> Formamidopyrimidine nucleoside triphosphate. Reaction R00428 (AXE82_01635), as in step 1 of reaction sequence 11.
(2) Formamidopyrimidine nucleoside triphosphate <=> 2,5-Diaminopyrimidine nucleoside triphosphate. Reaction R05046 (AXE82_01635), as in step 2 of reaction sequence 11.
(3) 2,5-Diaminopyrimidine nucleoside triphosphate <=> 2,5-Diamino-6-(5'-triphosphoryl-3',4'-trihydroxy-2'-oxopentyl)-amino-4-oxopyrimidine. Reaction R05048 (AXE82_01635), as in step 3 of reaction sequence 11.
(4) 2,5-Diamino-6-(5'-triphosphoryl-3',4'-trihydroxy-2'-oxopentyl)-amino-4-oxopyrimidine <=> 7,8-Dihydroneopterin 3'-triphosphate. Reaction R04639 (AXE82_01635), as in step 4 of reaction sequence 11.
(5) 7,8-Dihydroneopterin 3'-triphosphate <=> Dihydroneopterin phosphate. Reaction R04638. No gene is listed for this step.
(6) Dihydroneopterin phosphate <=> 7,8-Dihydroneopterin. Reaction R04621. No gene is listed for this step.
(7) 7,8-Dihydroneopterin <=> 6-(Hydroxymethyl)-7,8-dihydropterin. 7,8-Dihydroneopterin <=> Glycolaldehyde + 6-(Hydroxymethyl)-7,8-dihydropterin (R03504, EC 4.1.2.25). Catalysed by 7,8-dihydroneopterin aldolase/epimerase/oxygenase: AXE82_01295.
(8) 6-(Hydroxymethyl)-7,8-dihydropterin <=> 6-Hydroxymethyl-7,8-dihydropterin diphosphate. ATP + 6-(Hydroxymethyl)-7,8-dihydropterin <=> AMP + 6-Hydroxymethyl-7,8-dihydropterin diphosphate (R03503, EC 2.7.6.3). Catalysed by 2-amino-4-hydroxy-6-hydroxymethyldihydropteridine diphosphokinase: AXE82_07570.
(9) From the product of step 7: 6-(Hydroxymethyl)-7,8-dihydropterin <=> Dihydropteroate. 6-(Hydroxymethyl)-7,8-dihydropterin + 4-Aminobenzoate <=> Dihydropteroate + H2O (R03066, EC 2.5.1.15). Catalysed by dihydropteroate synthase: folP (AXE82_08585).
(10) From the product of step 8: 6-Hydroxymethyl-7,8-dihydropterin diphosphate <=> Dihydropteroate. 6-Hydroxymethyl-7,8-dihydropterin diphosphate + 4-Aminobenzoate <=> Diphosphate + Dihydropteroate (R03067, EC 2.5.1.15). Catalysed by dihydropteroate synthase: folP.
(11) Dihydropteroate <=> Dihydrofolate. ATP + Dihydropteroate + L-Glutamate <=> ADP + Orthophosphate + Dihydrofolate (R02237, EC 6.3.2.12, 6.3.2.17). Catalysed by dihydrofolate synthase / folylpolyglutamate synthase: AXE82_09530.
(12) Dihydrofolate <=> Tetrahydrofolate. Tetrahydrofolate + NAD+ <=> Dihydrofolate + NADH + H+ (R00936, EC 1.5.1.3). Catalysed by dihydrofolate reductase: AXE82_08180. Alternatively: Tetrahydrofolate + NADP+ <=> Dihydrofolate + NADPH + H+ (R00939, EC 1.5.1.3). Catalysed by dihydrofolate reductase: AXE82_08180.

Reaction sequence 48 (genes listed for only part of it)
(1) CO2 + D-Ribulose 1,5-bisphosphate <=> 3-Phospho-D-glycerate. Reaction R00024. No gene is listed for this step.
(2) 3-Phospho-D-glycerate <=> 3-Phospho-D-glyceroyl phosphate. ATP + 3-Phospho-D-glycerate <=> ADP + 3-Phospho-D-glyceroyl phosphate (R01512, EC 2.7.2.3). Catalysed by phosphoglycerate kinase: AXE82_01000.
(3) 3-Phospho-D-glyceroyl phosphate <=> D-Glyceraldehyde 3-phosphate. D-Glyceraldehyde 3-phosphate + Orthophosphate + NAD+ <=> 3-Phospho-D-glyceroyl phosphate + NADH + H+ (R01061, EC 1.2.1.12). Catalysed by glyceraldehyde 3-phosphate dehydrogenase (phosphorylating): AXE82_00380, AXE82_02715.
(4) D-Glyceraldehyde 3-phosphate <=> Glycerone phosphate (R01015, EC 5.3.1.1). Catalysed by triosephosphate isomerase (TIM): AXE82_05690.
(5) D-Glyceraldehyde 3-phosphate + Glycerone phosphate <=> D-Fructose 1,6-bisphosphate. D-Fructose 1,6-bisphosphate <=> Glycerone phosphate + D-Glyceraldehyde 3-phosphate (R01068, EC 4.1.2.13). Catalysed by fructose-bisphosphate aldolase, class II: AXE82_01010.
(6) D-Fructose 1,6-bisphosphate <=> D-Fructose 6-phosphate. D-Fructose 1,6-bisphosphate + H2O <=> D-Fructose 6-phosphate + Orthophosphate (R00762, EC 3.1.3.11). Catalysed by fructose-1,6-bisphosphatase I: AXE82_00555.
(7) D-Fructose 6-phosphate + D-Glyceraldehyde 3-phosphate <=> D-Erythrose 4-phosphate + D-Xylulose 5-phosphate. Reaction R01067 (AXE82_00970), as in step 1 of reaction sequence 26.
(8) D-Erythrose 4-phosphate + Glycerone phosphate <=> Sedoheptulose 1,7-bisphosphate. Sedoheptulose 1,7-bisphosphate <=> Glycerone phosphate + D-Erythrose 4-phosphate (R01829, EC 4.1.2.13). Catalysed by fructose-bisphosphate aldolase, class II: AXE82_01010.
(9) From the product of step 7: D-Erythrose 4-phosphate + D-Fructose 6-phosphate <=> Sedoheptulose 7-phosphate + D-Glyceraldehyde 3-phosphate. Reaction R08575 (AXE82_01265), as in step 2 of reaction sequence 26.
(10) From the product of step 8: Sedoheptulose 1,7-bisphosphate <=> Sedoheptulose 7-phosphate. Reaction R01845. No gene is listed for this step.
(11) Sedoheptulose 7-phosphate + D-Glyceraldehyde 3-phosphate <=> D-Ribose 5-phosphate + D-Xylulose 5-phosphate. Reaction R01641 (AXE82_00970), as in step 3 of reaction sequence 26.
(12) D-Ribose 5-phosphate <=> D-Ribulose 5-phosphate. Reaction R01056 (AXE82_00295), as in step 5 of reaction sequence 26.
(13) From the product of step 11: D-Xylulose 5-phosphate <=> D-Ribulose 5-phosphate. Reaction R01529 (AXE82_10070), as in step 4 of reaction sequence 26.
(14) D-Ribulose 5-phosphate <=> D-Ribulose 1,5-bisphosphate. Reaction R01523. No gene is listed for this step.

Reaction sequence 49 (genes listed for only part of it)
(1) Acetyl-CoA <=> Pyruvate. Reaction R01196 or R10866. No gene is listed for this step.
(2) Pyruvate <=> Phosphoenolpyruvate. ATP + Pyruvate + H2O <=> AMP + Phosphoenolpyruvate + Orthophosphate (R00199, EC 2.7.9.2). Catalysed by pyruvate, water dikinase: AXE82_01390.
(3) Phosphoenolpyruvate <=> Oxaloacetate. Orthophosphate + Oxaloacetate <=> H2O + Phosphoenolpyruvate + CO2 (R00345, EC 4.1.1.31). Catalysed by phosphoenolpyruvate carboxylase: AXE82_00480.
(4) Oxaloacetate <=> (S)-Malate. Reaction R00342 (AXE82_03975), as in step 10 of reaction sequence 3.
(5) (S)-Malate <=> Fumarate. Reaction R01082 (AXE82_09815, AXE82_08035), as in step 9 of reaction sequence 3.
(6) Fumarate <=> Succinate. Reaction R02164 (AXE82_05635, sdhB, AXE82_05645, AXE82_05640), as in step 8 of reaction sequence 3.
(7) Succinate <=> Succinyl-CoA. Reaction R00405 (AXE82_05605, sucC), as in step 7 of reaction sequence 3.
(8) Succinyl-CoA <=> 2-Oxoglutarate. Reaction R01197. No gene is listed for this step.
(9) 2-Oxoglutarate <=> Isocitrate. Reaction R00267 (AXE82_02625), as in step 3 of reaction sequence 3.
(10) Isocitrate <=> cis-Aconitate. Reaction R01900 (AXE82_02100), as in step 2 of reaction sequence 3.
(11) cis-Aconitate <=> Citrate. Reaction R01325 (AXE82_02100), as in step 2 of reaction sequence 3.
(12) Citrate <=> (3S)-Citryl-CoA. Reaction R01322. No gene is listed for this step.
(13) (3S)-Citryl-CoA <=> Oxaloacetate + Acetyl-CoA. Reaction R00354. No gene is listed for this step.

Reaction sequence 50 (genes listed for only part of it)
(1) Malonyl-[acyl-carrier protein] <=> Malonyl-[acp] methyl ester. S-Adenosyl-L-methionine + Malonyl-[acyl-carrier protein] <=> S-Adenosyl-L-homocysteine + Malonyl-[acp] methyl ester (R09543, EC 2.1.1.197). Catalysed by malonyl-CoA O-methyltransferase: AXE82_04105.
(2) Malonyl-[acp] methyl ester <=> 3-Ketoglutaryl-[acp] methyl ester. Malonyl-[acp] methyl ester + Malonyl-[acyl-carrier protein] <=> 3-Ketoglutaryl-[acp] methyl ester + CO2 + Acyl-carrier protein (R10115, EC 2.3.1.179, 2.3.1.41). Catalysed by 3-oxoacyl-[acyl-carrier-protein] synthase I: AXE82_03665; 3-oxoacyl-[acyl-carrier-protein] synthase II: AXE82_07455.
(3) 3-Ketoglutaryl-[acp] methyl ester <=> 3-Hydroxyglutaryl-[acp] methyl ester. 3-Ketoglutaryl-[acp] methyl ester + NADPH + H+ <=> 3-Hydroxyglutaryl-[acp] methyl ester + NADP+ (R10116, EC 1.1.1.100). Catalysed by 3-oxoacyl-[acyl-carrier protein] reductase: fabG, AXE82_11600.
(4) 3-Hydroxyglutaryl-[acp] methyl ester <=> Enoylglutaryl-[acp] methyl ester. 3-Hydroxyglutaryl-[acp] methyl ester <=> Enoylglutaryl-[acp] methyl ester + H2O (R10117, EC 4.2.1.59). Catalysed by 3-hydroxyacyl-[acyl-carrier-protein] dehydratase: AXE82_00695.
(5) Enoylglutaryl-[acp] methyl ester <=> Glutaryl-[acp] methyl ester. Enoylglutaryl-[acp] methyl ester + NADPH + H+ <=> Glutaryl-[acp] methyl ester + NADP+ (R10118, EC 1.3.1.10). Catalysed by enoyl-[acyl-carrier protein] reductase I: AXE82_01630.
(6) Glutaryl-[acp] methyl ester <=> 3-Ketopimeloyl-[acp] methyl ester. Glutaryl-[acp] methyl ester + Malonyl-[acyl-carrier protein] <=> 3-Ketopimeloyl-[acp] methyl ester + CO2 + Acyl-carrier protein (R10119, EC 2.3.1.179, 2.3.1.41). Catalysed by 3-oxoacyl-[acyl-carrier-protein] synthase I: AXE82_03665; 3-oxoacyl-[acyl-carrier-protein] synthase II: AXE82_07455.
(7) 3-Ketopimeloyl-[acp] methyl ester <=> 3-Hydroxypimeloyl-[acp] methyl ester. 3-Ketopimeloyl-[acp] methyl ester + NADPH + H+ <=> 3-Hydroxypimeloyl-[acp] methyl ester + NADP+ (R10120, EC 1.1.1.100). Catalysed by 3-oxoacyl-[acyl-carrier protein] reductase: fabG, AXE82_11600.
(8) 3-Hydroxypimeloyl-[acp] methyl ester <=> Enoylpimeloyl-[acp] methyl ester. 3-Hydroxypimeloyl-[acp] methyl ester <=> Enoylpimeloyl-[acp] methyl ester + H2O (R10121, EC 4.2.1.59). Catalysed by 3-hydroxyacyl-[acyl-carrier-protein] dehydratase: AXE82_00695.
(9) Enoylpimeloyl-[acp] methyl ester <=> Pimeloyl-[acyl-carrier protein] methyl ester. Enoylpimeloyl-[acp] methyl ester + NADPH + H+ <=> Pimeloyl-[acyl-carrier protein] methyl ester + NADP+ (R10122, EC 1.3.1.10). Catalysed by enoyl-[acyl-carrier protein] reductase I: AXE82_01630.
(10) Pimeloyl-[acyl-carrier protein] methyl ester <=> Pimeloyl-[acyl-carrier protein]. Reaction R09725. No gene is listed for this step.

Reaction sequence 51 (genes listed for only part of it)
(1) GTP <=> 2,5-Diamino-6-(5-phospho-D-ribosylamino)pyrimidin-4(3H)-one. GTP + 4 H2O <=> Formate + 2,5-Diamino-6-(5-phospho-D-ribosylamino)pyrimidin-4(3H)-one + 2 Orthophosphate (R00425, EC 3.5.4.25). Catalysed by GTP cyclohydrolase II: AXE82_04160; 3,4-dihydroxy 2-butanone 4-phosphate synthase / GTP cyclohydrolase II: AXE82_06680.
(2) 2,5-Diamino-6-(5-phospho-D-ribosylamino)pyrimidin-4(3H)-one <=> 5-Amino-6-(5'-phosphoribosylamino)uracil. 2,5-Diamino-6-(5-phospho-D-ribosylamino)pyrimidin-4(3H)-one + H2O <=> 5-Amino-6-(5'-phosphoribosylamino)uracil + Ammonia (R03459, EC 3.5.4.26). Catalysed by diaminohydroxyphosphoribosylaminopyrimidine deaminase / 5-amino-6-(5-phosphoribosylamino)uracil reductase: AXE82_07275.
(3) 5-Amino-6-(5'-phosphoribosylamino)uracil <=> 5-Amino-6-(5'-phospho-D-ribitylamino)uracil. 5-Amino-6-(5'-phospho-D-ribitylamino)uracil + NADP+ <=> 5-Amino-6-(5'-phosphoribosylamino)uracil + NADPH + H+ (R03458, EC 1.1.1.193). Catalysed by diaminohydroxyphosphoribosylaminopyrimidine deaminase / 5-amino-6-(5-phosphoribosylamino)uracil reductase: AXE82_07275.
(4) 5-Amino-6-(5'-phospho-D-ribitylamino)uracil <=> 5-Amino-6-(1-D-ribitylamino)uracil. Reaction R07280. No gene is listed for this step.
(5) New starting compound: D-Ribulose 5-phosphate <=> L-3,4-Dihydroxybutan-2-one 4-phosphate. D-Ribulose 5-phosphate <=> L-3,4-Dihydroxybutan-2-one 4-phosphate + Formate (R07281, EC 4.1.99.12). Catalysed by 3,4-dihydroxy 2-butanone 4-phosphate synthase / GTP cyclohydrolase II: AXE82_06680.
(6) 5-Amino-6-(1-D-ribitylamino)uracil + L-3,4-Dihydroxybutan-2-one 4-phosphate <=> 6,7-Dimethyl-8-(D-ribityl)lumazine. 5-Amino-6-(1-D-ribitylamino)uracil + L-3,4-Dihydroxybutan-2-one 4-phosphate <=> 6,7-Dimethyl-8-(D-ribityl)lumazine + 2 H2O + Orthophosphate (R04457, EC 2.5.1.78). Catalysed by 6,7-dimethyl-8-ribityllumazine synthase: AXE82_08260.
(7) 6,7-Dimethyl-8-(D-ribityl)lumazine <=> Riboflavin. 2 6,7-Dimethyl-8-(D-ribityl)lumazine <=> Riboflavin + 5-Amino-6-(1-D-ribitylamino)uracil (R00066, EC 2.5.1.9). Catalysed by riboflavin synthase: AXE82_07280.
(8) Riboflavin <=> FMN. ATP + Riboflavin <=> ADP + FMN (R00549, EC 2.7.1.26). Catalysed by riboflavin kinase / FMN adenylyltransferase: AXE82_03910.
(9) FMN <=> FAD. ATP + FMN <=> Diphosphate + FAD (R00161, EC 2.7.7.2). Catalysed by riboflavin kinase / FMN adenylyltransferase: AXE82_03910.

Reaction sequence 52 (genes listed for only part of it)
(1) UDP-N-acetyl-alpha-D-glucosamine <=> UDP-3-O-(3-hydroxytetradecanoyl)-N-acetylglucosamine. (3R)-3-Hydroxytetradecanoyl-[acyl-carrier protein] + UDP-N-acetyl-alpha-D-glucosamine <=> Acyl-carrier protein + UDP-3-O-(3-hydroxytetradecanoyl)-N-acetylglucosamine (R04567, EC 2.3.1.129). Catalysed by UDP-N-acetylglucosamine acyltransferase: AXE82_00700.
(2) UDP-3-O-(3-hydroxytetradecanoyl)-N-acetylglucosamine <=> UDP-3-O-(3-hydroxytetradecanoyl)-D-glucosamine. UDP-3-O-(3-hydroxytetradecanoyl)-N-acetylglucosamine + H2O <=> UDP-3-O-(3-hydroxytetradecanoyl)-D-glucosamine + Acetate (R04587, EC 3.5.1.108). Catalysed by UDP-3-O-[3-hydroxymyristoyl] N-acetylglucosamine deacetylase: AXE82_08550.
(3) UDP-3-O-(3-hydroxytetradecanoyl)-D-glucosamine <=> UDP-2,3-bis(3-hydroxytetradecanoyl)glucosamine. UDP-3-O-(3-hydroxytetradecanoyl)-D-glucosamine + (3R)-3-Hydroxytetradecanoyl-[acyl-carrier protein] <=> UDP-2,3-bis(3-hydroxytetradecanoyl)glucosamine + Acyl-carrier protein (R04550, EC 2.3.1.191). Catalysed by UDP-3-O-[3-hydroxymyristoyl] glucosamine N-acyltransferase: AXE82_00690.
(4) UDP-2,3-bis(3-hydroxytetradecanoyl)glucosamine <=> Lipid X. UDP-2,3-bis(3-hydroxytetradecanoyl)glucosamine + H2O <=> UMP + Lipid X (R04549, EC 3.6.1.54). Catalysed by UDP-2,3-diacylglucosamine hydrolase: AXE82_00975.
(5) UDP-2,3-bis(3-hydroxytetradecanoyl)glucosamine + Lipid X <=> Lipid A disaccharide. UDP-2,3-bis(3-hydroxytetradecanoyl)glucosamine + Lipid X <=> UDP + Lipid A disaccharide (R04606, EC 2.4.1.182). Catalysed by lipid-A-disaccharide synthase: AXE82_00900.
(6) Lipid A disaccharide <=> 2,3,2'3'-Tetrakis(3-hydroxytetradecanoyl)-D-glucosaminyl-1,6-beta-D-glucosamine 1,4'-bisphosphate. ATP + Lipid A disaccharide <=> ADP + 2,3,2'3'-Tetrakis(3-hydroxytetradecanoyl)-D-glucosaminyl-1,6-beta-D-glucosamine 1,4'-bisphosphate (R04657, EC 2.7.1.130). Catalysed by tetraacyldisaccharide 4'-kinase: AXE82_01435.
(7) 2,3,2'3'-Tetrakis(3-hydroxytetradecanoyl)-D-glucosaminyl-1,6-beta-D-glucosamine 1,4'-bisphosphate <=> 3-Deoxy-D-manno-octulosonyl-lipid IV(A). 2,3,2'3'-Tetrakis(3-hydroxytetradecanoyl)-D-glucosaminyl-1,6-beta-D-glucosamine 1,4'-bisphosphate + CMP-3-deoxy-D-manno-octulosonate <=> 3-Deoxy-D-manno-octulosonyl-lipid IV(A) + CMP (R04658, EC 2.4.99.12). Catalysed by 3-deoxy-D-manno-octulosonic-acid transferase: AXE82_10460.
(8) 3-Deoxy-D-manno-octulosonyl-lipid IV(A) <=> KDO2-lipid IVA. 3-Deoxy-D-manno-octulosonyl-lipid IV(A) + CMP-3-deoxy-D-manno-octulosonate <=> KDO2-lipid IVA + CMP (R05074, EC 2.4.99.13). Catalysed by 3-deoxy-D-manno-octulosonic-acid transferase: AXE82_10460.
(9) KDO2-lipid IVA <=> Lauroyl-KDO2-lipid IV(A). Reaction R05146. No gene is listed for this step.
(10) Lauroyl-KDO2-lipid IV(A) <=> KDO2-lipid A. Reaction R05075. No gene is listed for this step.

Reaction sequence 53 (genes listed for only part of it)
(1) Chorismate <=> 4-Hydroxybenzoate. 4-Hydroxybenzoate + Pyruvate <=> Chorismate (R01302, EC 4.1.3.40). Catalysed by chorismate lyase: AXE82_05930.
(2) 4-Hydroxybenzoate + all-trans-Polyprenyl diphosphate <=> 4-Hydroxy-3-polyprenylbenzoate. all-trans-Polyprenyl diphosphate + 4-Hydroxybenzoate <=> 4-Hydroxy-3-polyprenylbenzoate + Diphosphate (R05000, EC 2.5.1.39). Catalysed by 4-hydroxybenzoate polyprenyltransferase: ubiA (AXE82_04100).
(3) 4-Hydroxy-3-polyprenylbenzoate <=> 2-Polyprenylphenol. Reaction R04985. No gene is listed for this step.
(4) 2-Polyprenylphenol <=> 2-Polyprenyl-6-hydroxyphenol. 2-Polyprenylphenol + NADPH + H+ + Oxygen <=> 2-Polyprenyl-6-hydroxyphenol + NADP+ + H2O (R08768, EC 1.14.13.240). Catalysed by 2-polyprenylphenol 6-hydroxylase: AXE82_08725.
(5) 2-Polyprenyl-6-hydroxyphenol <=> 2-Polyprenyl-6-methoxyphenol. 2-Polyprenyl-6-hydroxyphenol + S-Adenosyl-L-methionine <=> 2-Polyprenyl-6-methoxyphenol + S-Adenosyl-L-homocysteine (R08769, EC 2.1.1.222). Catalysed by 2-polyprenyl-6-hydroxyphenyl methylase / 3-demethylubiquinone-9 3-methyltransferase: AXE82_07610.
(6) 2-Polyprenyl-6-methoxyphenol <=> 2-Methoxy-6-all-trans-polyprenyl-1,4-benzoquinol. 2-Polyprenyl-6-methoxyphenol + Oxygen <=> 2-Methoxy-6-all-trans-polyprenyl-1,4-benzoquinol + H2O (R12658, EC 1.14.13.-). Catalysed by 2-octaprenyl-6-methoxyphenol hydroxylase: AXE82_08720.
(7) 2-Methoxy-6-all-trans-polyprenyl-1,4-benzoquinol <=> 5-Methoxy-2-methyl-3-(all-trans-polyprenyl)benzene-1,4-diol. S-Adenosyl-L-methionine + 2-Methoxy-6-all-trans-polyprenyl-1,4-benzoquinol <=> S-Adenosyl-L-homocysteine + 5-Methoxy-2-methyl-3-(all-trans-polyprenyl)benzene-1,4-diol (R09737, EC 2.1.1.201). Catalysed by demethylmenaquinone methyltransferase / 2-methoxy-6-polyprenyl-1,4-benzoquinol methylase: AXE82_01225.
(8) 5-Methoxy-2-methyl-3-(all-trans-polyprenyl)benzene-1,4-diol <=> 3-Demethylubiquinol. 5-Methoxy-2-methyl-3-(all-trans-polyprenyl)benzene-1,4-diol + Reduced acceptor + Oxygen <=> 3-Demethylubiquinol + Acceptor + H2O (R12067, EC 1.14.99.60). Catalysed by 3-demethoxyubiquinol 3-hydroxylase: AXE82_09370.
(9) 3-Demethylubiquinol <=> Ubiquinol. S-Adenosyl-L-methionine + 3-Demethylubiquinol <=> S-Adenosyl-L-homocysteine + Ubiquinol (R12657, EC 2.1.1.64). Catalysed by 2-polyprenyl-6-hydroxyphenyl methylase / 3-demethylubiquinone-9 3-methyltransferase: AXE82_07610.

Reaction sequence 54 (genes listed for only part of it)
(1) L-Aspartate <=> 4-Phospho-L-aspartate. Reaction R00480 (AXE82_02575), as in step 1 of reaction sequence 7.
(2) 4-Phospho-L-aspartate <=> L-Aspartate 4-semialdehyde. Reaction R02291 (AXE82_10060), as in step 2 of reaction sequence 7.
(3) L-Aspartate 4-semialdehyde <=> L-Homoserine. Reaction R01773 (AXE82_04440), as in step 3 of reaction sequence 18. Alternatively: Reaction R01775 (AXE82_04440), as in step 3 of reaction sequence 18.
(4) L-Homoserine <=> O-Succinyl-L-homoserine. Succinyl-CoA + L-Homoserine <=> CoA + O-Succinyl-L-homoserine (R01777, EC 2.3.1.46). Catalysed by homoserine O-acetyltransferase/O-succinyltransferase: AXE82_06175.
(5) O-Succinyl-L-homoserine <=> L-Cystathionine. Reaction R03260. No gene is listed for this step.
(6) From the product of step 3: L-Homoserine <=> O-Phospho-L-homoserine. Reaction R01771 (AXE82_08200), as in step 4 of reaction sequence 18.
(7) O-Phospho-L-homoserine <=> L-Cystathionine. Reaction R13363. No gene is listed for this step.
(8) L-Cystathionine <=> L-Homocysteine. Reaction R01286. No gene is listed for this step.
(9) L-Homocysteine <=> L-Methionine. 5-Methyltetrahydrofolate + L-Homocysteine <=> Tetrahydrofolate + L-Methionine (R00946, EC 2.1.1.13). Catalysed by 5-methyltetrahydrofolate--homocysteine methyltransferase: AXE82_05010. Alternatively: 5-Methyltetrahydropteroyltri-L-glutamate + L-Homocysteine <=> Tetrahydropteroyltri-L-glutamate + L-Methionine (R04405, EC 2.1.1.14). Catalysed by 5-methyltetrahydropteroyltriglutamate--homocysteine methyltransferase: AXE82_10630.

Reaction sequence 55
(1) D-Glyceraldehyde 3-phosphate + Pyruvate <=> 1-Deoxy-D-xylulose 5-phosphate. Pyruvate + D-Glyceraldehyde 3-phosphate <=> 1-Deoxy-D-xylulose 5-phosphate + CO2 (R05636, EC 2.2.1.7). Catalysed by 1-deoxy-D-xylulose-5-phosphate synthase: AXE82_04155.

This pathway is Metabolic pathways - Faucicola osloensis.
KEGG pathway mos01100
